Organism: Mus musculus
Category: Metabolic

Summary:
A triglyceride (TG, triacylglycerol, TAG, or triacylglyceride) is an ester derived from glycerol and three fatty acids. Triglycerides are the main constituents of body fat in humans and other animals, as well as vegetable fat. They are also present in the blood to enable the bidirectional transference of adipose fat and blood glucose from the liver, and are a major component of human skin oils (Wikipedia). De novo biosynthesis of triglycerides is also known as the phosphatidic acid pathway, and it is mainly associated with the liver and adipose tissue. All membrane-localized enzymes are coloured dark green in the image. First, dihydroxyacetone phosphate (or glycerone phosphate) from glycolysis is used by the cytosolic enzyme glycerol-3-phosphate dehydrogenase [NAD(+)] to synthesize sn-glycerol 3-phosphate. Second, the mitochondrial outer membrane enzyme glycerol-3-phosphate acyltransferase esterifies an acyl-group to the sn-1 position of sn-glycerol 3-phosphate to form 1-acyl-sn-glycerol 3-phosphate (lysophosphatidic acid or LPA). The next three steps are localized to the endoplasmic reticulum membrane. The enzyme 1-acyl-sn-glycerol-3-phosphate acyltransferase converts LPA into phosphatidic acid (1,2-diacyl-sn-glycerol 3-phosphate) by esterifying an acyl-group to the sn-2 position of the glycerol backbone. Next, magnesium-dependent phosphatidate phosphatase catalyzes the conversion of phosphatidic acid into diacylglycerol. Last, the enzyme diacylglycerol O-acyltransferase synthesizes triacylglycerol from diacylglycerol and a fatty acyl-CoA.

Steps:
1. NADH + Dihydroxyacetone phosphate + Hydrogen Ion => NAD + Glycerol 3-phosphate; catalyst: Glycerol-3-phosphate dehydrogenase [NAD(+)], cytoplasmic (Gpd1)
2. Isoeicosanoyl-CoA + Glycerol 3-phosphate => Coenzyme A + LPA(i-20:0/0:0); catalyst: Glycerol-3-phosphate acyltransferase 1, mitochondrial (Gpam)
3. Transport: LPA(i-20:0/0:0) [Mitochondrial Outer Membrane] => LPA(i-20:0/0:0) [Endoplasmic Reticulum Membrane]
4. LPA(i-20:0/0:0) + Isoeicosanoyl-CoA => Coenzyme A + PA(i-20:0/i-20:0); catalyst: 1-acyl-sn-glycerol-3-phosphate acyltransferase beta (Agpat2)
5. Water + PA(i-20:0/i-20:0) => DG(i-20:0/i-20:0/0:0) + Phosphate; catalyst: Phosphatidate phosphatase LPIN1 (Lpin1)
6. Anteisopentadecanoyl-CoA + DG(i-20:0/i-20:0/0:0) => Coenzyme A + TG(i-20:0/i-20:0/a-15:0); catalyst: Diacylglycerol O-acyltransferase 1 (Dgat1)

Linked pathways:
Glycolysis via Dihydroxyacetone phosphate

Proteins:
Diacylglycerol O-acyltransferase 1 (Dgat1, Q9Z2A7); Glycerol-3-phosphate acyltransferase 1, mitochondrial (Gpam, Q61586); Phosphatidate phosphatase LPIN1 (Lpin1, Q91ZP3); 1-acyl-sn-glycerol-3-phosphate acyltransferase beta (Agpat2, Q8K3K7); Glycerol-3-phosphate dehydrogenase [NAD(+)], cytoplasmic (Gpd1, P13707)

Metabolites:
Anteisopentadecanoyl-CoA; Coenzyme A; DG(i-20:0/i-20:0/0:0); Dihydroxyacetone phosphate; Glycerol 3-phosphate; Hydrogen Ion; Isoeicosanoyl-CoA; LPA(i-20:0/0:0); NAD; NADH; PA(i-20:0/i-20:0); Phosphate; TG(i-20:0/i-20:0/a-15:0); Water

Pathway: De Novo Triacylglycerol Biosynthesis TG(i-20:0/i-20:0/a-15:0) (SMP0103945, PW104985)